iTM686_biofuels.sbml3 (SystemsBioinformatics/cbmpy): Sulfur Cysteine and methionine metabolism
Organism: Synechocystis sp. PCC 6803
19 reactions and 18 genes.

reaction | equation | compartment | EC | gene rule | PMID
homoserine O-trans-acetylase | Acetyl-CoA + L-Homoserine -> CoA + O Acetyl L homoserine | cytosol | 2.3.1.31 | - | -
O-Acetyl-L-homoserine acetate-lyase (adding methanethiol) | Hydrogen sulfide + O Acetyl L homoserine -> H+ + Acetate + L-Homocysteine | cytosol | 2.5.1.49 | - | -
methionine synthase irreversible | L-Homocysteine + 5-Methyltetrahydrofolate -> H+ + 5,6,7,8-Tetrahydrofolate + L-Methionine | cytosol | 2.1.1.13 | slr0212 | -
methionine adenosyltransferase | ATP + H2O + L-Methionine -> Diphosphate + Phosphate + S-Adenosyl-L-methionine | cytosol | 2.5.1.6 | sll0927 | -
DNA (cytosine-5-)-methyltransferase | S-Adenosyl-L-methionine + DNA -> H+ + S-Adenosyl-L-homocysteine + DNA 5-methylcytosine | cytosol | 2.1.1.37 | slr0214 | -
adenosylhomocysteinase | H2O + S-Adenosyl-L-homocysteine -> Adenosine + L-Homocysteine | cytosol | 3.3.1.1 | sll1234 | -
Methionyl-tRNA synthetase | ATP + L-Methionine + tRNA(Met) -> Diphosphate + AMP + L-Methionyl-tRNA (Met) | cytosol | 6.1.1.10 | slr0649 | -
Methionyl-tRNA formyltransferase | 10-Formyltetrahydrofolate + L-Methionyl-tRNA (Met) -> H+ + 5,6,7,8-Tetrahydrofolate + N-Formylmethionyl-tRNA | cytosol | 2.1.2.9 | slr0070 | -
sulfate adenylyltransferase | ATP + H+ + Sulfate -> Diphosphate + Adenosine 5'-phosphosulfate | cytosol | 2.7.7.4 | slr1165 | -
adenylyl-sulfate kinase | ATP + Adenosine 5'-phosphosulfate -> ADP + H+ + 3'-Phosphoadenylyl sulfate | cytosol | 2.7.1.25 | slr0676 | -
phosphoadenylyl-sulfate reductase (thioredoxin) | 3'-Phosphoadenylyl sulfate + Reduced thioredoxin -> 2 H+ + Adenosine 3',5'-bisphosphate + Sulfite + Oxidized thioredoxin | cytosol | 1.8.4.8 | slr1791 | -
3',5'-bisphosphate nucleotidase | H2O + Adenosine 3',5'-bisphosphate -> Phosphate + AMP | cytosol | 1.3.3.7 | sll0895 | -
ferredoxin-sulfite reductase | 8 H+ + 6 Reduced ferredoxin + Sulfite -> 3 H2O + 6 Oxidized ferredoxin + Hydrogen sulfide | cytosol | 1.8.7.1 | slr0963 | -
cysteine synthase | O-Acetyl-L-serine + Hydrogen sulfide -> H+ + Acetate + L-Cysteine | cytosol | 2.5.1.47 | slr1842 or sll0712 | -
Cysteinyl-tRNA synthetase | ATP + L-Cysteine + tRNA(Cys) -> Diphosphate + AMP + L-Cysteinyl-tRNA(Cys) | cytosol | 6.1.1.16 | slr0958 | -
cysteine transaminase | 2-Oxoglutarate + L-Cysteine <-> L-Glutamate + Mercaptopyruvate | cytosol | 2.6.1.1 | sll0402 | -
5'-methylthioadenosine phosphorylase | Phosphate + 5-Methylthioadenosine -> Adenine + 5-Methylthio-5-deoxy-D-ribose 1-phosphate | cytosol | 2.4.2.28 | sll0135 | -
5-methylthioribose-1-phosphate isomerase | 5-Methylthio-5-deoxy-D-ribose 1-phosphate -> 5-Methylthio-5-deoxy-D-ribulose 1-phosphate | cytosol | 5.3.1.23 | slr1938 | -
serine O-acetyltransferase, irreversible | Acetyl-CoA + L-Serine -> CoA + O-Acetyl-L-serine | cytosol | 2.3.1.30 | slr1348 | -

Genes: slr1791, slr0963, slr0214, slr0070, sll1234, sll0895, sll0927, slr0676, slr0212, slr1842, sll0712, slr1165, sll0135, slr0958, slr1348, slr1938, slr0649, sll0402